One subsystem of phaeogem Ectocarpus sp6 SP, a genome-scale metabolic model of Ectocarpus: 9 reactions and 10 genes.

reaction | equation | compartment | EC | gene rule | PMID
pyridoxal-5'-phosphate phosphohydrolase | pyridoxal 5'-phosphate + H2O → pyridoxal + phosphate | cytosol | - | Ecto_sp6_S_contig2_5746_1 | -
Pyridoxine:NADP+ 4-oxidoreductase | NADP+ + pyridoxine ⇌ H+ + NADPH + pyridoxal | cytosol | - | (Ecto_sp6_S_contig14_3580_1) or (Ecto_sp6_S_contig9_18177_1) | -
ATP:pyridoxal 5'-phosphotransferase | pyridoxal + ATP → pyridoxal 5'-phosphate + H+ + ADP | cytosol | - | Ecto_sp6_S_contig29_8595_1 | -
Pyridoxamine-5'-phosphate:oxygen oxidoreductase (deaminating) | dioxygen + H2O + pyridoxamine 5'-phosphate → pyridoxal 5'-phosphate + ammonium + hydrogen peroxide | cytosol | - | (Ecto_sp6_S_contig21_6628_1) or (Ecto_sp6_S_contig97_18730_1) or (Ecto_sp6_S_contig41_11983_1) or (Ecto_sp6_S_contig61_14929_1) or (Ecto_sp6_S_contig118_1876_1) or (Ecto_sp6_S_contig66_15501_1) or (Ecto_sp6_S_contig41_11983_1 and Ecto_sp6_S_contig61_14929_1) | -
ATP:pyridoxal 5'-phosphotransferase | ATP + pyridoxine → H+ + ADP + pyridoxine 5'-phosphate | cytosol | - | Ecto_sp6_S_contig29_8595_1 | -
Pyridoxine 5-phosphate:oxygen oxidoreductase (deaminating) | dioxygen + pyridoxine 5'-phosphate → hydrogen peroxide + pyridoxal 5'-phosphate | cytosol | - | (Ecto_sp6_S_contig41_11983_1) or (Ecto_sp6_S_contig61_14929_1) or (Ecto_sp6_S_contig21_6628_1) or (Ecto_sp6_S_contig118_1876_1) or (Ecto_sp6_S_contig97_18730_1) or (Ecto_sp6_S_contig41_11983_1 and Ecto_sp6_S_contig61_14929_1) or (Ecto_sp6_S_contig66_15501_1) | -
pyridoxine-5'-phosphate phosphohydrolase | pyridoxine 5'-phosphate + H2O → pyridoxine + phosphate | cytosol | - | Ecto_sp6_S_contig2_5746_1 | -
ATP:pyridoxal 5'-phosphotransferase | ATP + pyridoxamine → H+ + ADP + pyridoxamine 5'-phosphate | cytosol | - | Ecto_sp6_S_contig29_8595_1 | -
pyridoxamine-5'-phosphate phosphohydrolase | pyridoxamine 5'-phosphate + H2O → pyridoxamine + phosphate | cytosol | - | Ecto_sp6_S_contig2_5746_1 | -

Subsystem: pyridoxal 5'-phosphate salvage II (plants)